One subsystem of KBase model GCF_000196535.1, a genome-scale metabolic model of Mobiluncus curtisii ATCC 43063: 16 reactions and 9 genes.
The model file names no subsystems; reactions are grouped by the subsystem or pathway that their identifiers have in BiGG, VMH, KEGG or MetaCyc, so a group may be only a fragment of its pathway.

1. L-glutamate 5-semialdehyde dehydratase (spontaneous)
   L-Glutamate5-semialdehyde => H2O + H+ + 1-Pyrroline-5-carboxylate  (cytosol)

2. Proline dehydrogenase, EC 1.5.99.8
   FAD + L-Proline <=> FADH2 + 1-Pyrroline-5-carboxylate  (cytosol)
   Genes: HMPREF0573_RS08205

3. L-Proline:NADP+ 5-oxidoreductase, EC 1.5.1.2
   NADP + L-Proline <=> NADPH + 2 H+ + 1-Pyrroline-5-carboxylate  (cytosol)
   Genes: proC

4. L-Proline:NAD+ 5-oxidoreductase, EC 1.5.1.2
   NAD + L-Proline <=> NADH + 2 H+ + 1-Pyrroline-5-carboxylate  (cytosol)
   Genes: proC

5. L-Arginine iminohydrolase, EC 3.5.3.6
   H2O + L-Arginine => NH3 + Citrulline  (cytosol)
   Genes: HMPREF0573_RS09300

6. N2-Acetyl-L-ornithine:2-oxoglutarate aminotransferase, EC 2.6.1.11
   2-Oxoglutarate + N-Acetylornithine <=> L-Glutamate + 2-Acetamido-5-oxopentanoate  (cytosol)
   Genes: HMPREF0573_RS00155

7. Acetyl-CoA:L-glutamate N-acetyltransferase, EC 2.3.1.1
   Acetyl-CoA + L-Glutamate => CoA + H+ + N-Acetyl-L-glutamate  (cytosol)
   Genes: argJ

8. N2-Acetyl-L-ornithine:L-glutamate N-acetyltransferase, EC 2.3.1.35
   L-Glutamate + N-Acetylornithine <=> Ornithine + N-Acetyl-L-glutamate  (cytosol)
   Genes: argJ

9. Carbamoyl-phosphate:L-ornithine carbamoyltransferase, EC 2.1.3.3
   Ornithine + Carbamoylphosphate => Phosphate + H+ + Citrulline  (cytosol)
   Genes: argF

10. L-ornithine carboxy-lyase (putrescine-forming), EC 4.1.1.17
   Ornithine + H+ => CO2 + Putrescine  (cytosol)

11. ATP:N-acetyl-L-glutamate 5-phosphotransferase, EC 2.7.2.8
   ATP + N-Acetyl-L-glutamate <=> ADP + n-acetylglutamyl-phosphate  (cytosol)
   Genes: argB

12. N-acetyl-L-glutamate-5-semialdehyde:NADP+ 5-oxidoreductase (phosphrylating), EC 1.2.1.38
   NADPH + H+ + n-acetylglutamyl-phosphate => NADP + Phosphate + 2-Acetamido-5-oxopentanoate  (cytosol)
   Genes: argC

13. trans-4-Hydroxy-L-proline:(acceptor) oxidoreductase, EC 1.5.-.-
   FAD + trans-4-Hydroxy-L-proline <=> FADH2 + 3-Hydroxy-L-1-pyrroline-5-carboxylate  (cytosol)
   Genes: HMPREF0573_RS08205

14. 4-Aminobutyraldehyde:NAD+ oxidoreductase, EC 1.2.1.3
   H2O + NADP + 4-Aminobutanal => NADPH + 2 H+ + GABA  (cytosol)
   Genes: HMPREF0573_RS00115

15. 4-aminobutanal:NAD+ 1-oxidoreductase, EC 1.2.1.-, 1.2.1.19, 1.2.1.3
   H2O + NAD + 4-Aminobutanal => NADH + 2 H+ + GABA  (cytosol)
   Genes: HMPREF0573_RS00115

16. L-Glutamate 5-semialdehyde:NAD+ oxidoreductase, EC 1.2.1.88, 1.5.1.12
   H2O + NAD + L-Glutamate5-semialdehyde => NADH + L-Glutamate + 2 H+  (cytosol)
   Genes: HMPREF0573_RS08205

Genes: argJ, HMPREF0573_RS09300, HMPREF0573_RS08205, HMPREF0573_RS00155, argB, proC, HMPREF0573_RS00115, argC, argF

Subsystem: Arginine and proline metabolism